A KEGG organism pathway
Organism: Rhodococcus erythropolis PR4 (Prokaryotes > Bacteria > Actinomycetota > Rhodococcus)
The steps and any description are KEGG's general ones. This genome's genes are matched to them by orthology.

## Reactions
  Homogentisate => 4-Maleylacetoacetate. Homogentisate + Oxygen <=> 4-Maleylacetoacetate (R02519, EC 1.13.11.5). Catalysed by homogentisate 1,2-dioxygenase: RER_47180.
  4-Fumarylacetoacetate => Fumarate + Acetoacetate. Acetoacetate + Fumarate <=> 4-Fumarylacetoacetate + H2O (R01364, EC 3.7.1.2). Catalysed by fumarylacetoacetase: RER_47200.
  Acrylic acid => Propenoyl-CoA. Acetyl-CoA + Acrylic acid <=> Acetate + Propenoyl-CoA (R05509, EC 2.8.3.12). Catalysed by glutaconate CoA-transferase, subunit A: catI (RER_20840); glutaconate CoA-transferase, subunit B: catJ (RER_20830).
  Acrylonitrile => Acrylamide. Acrylamide <=> Acrylonitrile + H2O (R05379, EC 4.2.1.84). Catalysed by nitrile hydratase subunit alpha: nha1 (RER_59240); nitrile hydratase subunit beta: nha2 (RER_59250).
  Acrylamide => Acrylic acid. Acrylic acid + Ammonia <=> Acrylamide + H2O (R05551, EC 3.5.1.4). Catalysed by amidase: RER_01470, amiE (RER_04920), RER_37290, RER_38670, RER_42510, RER_50000, RER_57110, RER_57950, RER_58950, amdA (RER_59230).
  Phenylacetaldehyde => Phenylacetic acid. Phenylacetaldehyde + NAD+ + H2O <=> Phenylacetic acid + NADH + H+ (R02536, EC 1.2.1.39). Catalysed by phenylacetaldehyde dehydrogenase: RER_08450, RER_18200.
  Phenylacetonitrile => 2-Phenylacetamide. Phenylacetonitrile + H2O <=> 2-Phenylacetamide (R07854, EC 4.2.1.84). Catalysed by nitrile hydratase subunit alpha: nha1; nitrile hydratase subunit beta: nha2.
  2-Phenylacetamide => Phenylacetic acid. 2-Phenylacetamide + H2O <=> Phenylacetic acid + Ammonia (R02540, EC 3.5.1.4). Catalysed by amidase: RER_01470, amiE, RER_37290, RER_38670, RER_42510, RER_50000, RER_57110, RER_57950, RER_58950, amdA.

This pathway is Styrene degradation - Rhodococcus erythropolis PR4.
KEGG pathway rer00643
Class: Metabolism > Xenobiotics biodegradation and metabolism
